Pyrimidine catabolism in Enterococcus faecalis ERV37
Subsystem of AGORA2 Enterococcus faecalis ERV37, a genome-scale metabolic model of Enterococcus faecalis ERV37, version 2.01. It holds 20 reactions and 22 genes.

reaction | equation | compartment | EC | gene rule | PMID
ATP:2-deoxy-5-hydroxymethylcytidine-5-diphosphate phosphotransferase | 2-Deoxy-5-hydroxymethylcytidine-5-diphosphate + ATP <=> 2-Deoxy-5-hydroxymethylcytidine-5-triphosphate + ADP | cytosol | - | WP_002383435.1 | -
Cytosine Deaminase | cytosine + H2O + H+ => Ammonium + uracil | cytosol | 3.5.4.1 | HMPREF1333_RS10810 or HMPREF1333_RS10755 or HMPREF1333_RS10355 or HMPREF1333_RS10360 | -
Pyrimidine-Nucleoside Phosphorylase (Uracil) | phosphate + Uridine <=> alpha-D-Ribose 1-phosphate + uracil | cytosol | 2.4.2.2, 2.4.2.3 | HMPREF1333_RS17025 or WP_010714988.1 | -
pyrimidine nucleoside phosphorylase cytosine | cytosine + alpha-D-Ribose 1-phosphate <=> Cytidine + phosphate | cytosol | 2.4.2.2 | HMPREF1333_RS17025 or WP_010714988.1 | -
Cytidine Deaminase | Cytidine + H2O + H+ => Ammonium + Uridine | cytosol | 3.5.4.5 | (HMPREF1333_RS17035 or WP_002368569.1) or HMPREF1333_RS04125 | -
dCMP deaminase irreversible | dCMP + H2O + H+ => dUMP + Ammonium | cytosol | - | HMPREF1333_RS12775 | -
5-Nucleotidase (dUMP) | dUMP + H2O => Deoxyuridine + phosphate | cytosol | 3.1.3.5, 3.1.3.89 | WP_002415851.1 or HMPREF1333_RS06315 | -
dCTP aminohydrolase (dUMP-forming) | dCTP + 2 H2O => dUMP + Ammonium + Diphosphate | cytosol | - | HMPREF1333_RS17035 or WP_002368569.1 | -
NAD dependent dihydoorotic acid dehydrogenase | (S)-dihydroorotate + NAD+ => H+ + NADH + Orotate | cytosol | - | 1134790.3.2935_11.peg or 1134790.3.2936_10.peg | -
Dihydropyrimidinase (5, 6-Dihydrouracil) | 5,6-dihydrouracil + H2O => N-carbamoyl-beta-alaninate + H+ | cytosol | 3.5.2.2 | HMPREF1333_RS11675 or WP_002382662.1 | -
DUTP Diphosphatase | dUTP + H2O => dUMP + H+ + Diphosphate | cytosol | 3.6.1.-, 3.6.1.23, 3.6.1.9 | HMPREF1333_RS06225 or (HMPREF1333_RS12730 or WP_010715376.1) | -
5-Methylcytosine aminohydrolase | 5-Methylcytosine + H2O + H+ => Ammonium + Thymine | cytosol | 3.5.4.1 | HMPREF1333_RS10355 or HMPREF1333_RS10360 or HMPREF1333_RS10755 or HMPREF1333_RS10810 | -
5, 6-Dihydrothymine:NAD+ Oxidoreductase | H+ + NADH + Thymine => 5,6-dihydrothymine + NAD+ | cytosol | 1.3.1.1 | WP_002382322.1 or HMPREF1333_RS18475 | -
Dihydropyrimidinase (Dihydrothymine) | 5,6-dihydrothymine + H2O => 3-Ureidoisobutyrate + H+ | cytosol | 3.5.2.2 | HMPREF1333_RS11675 or WP_002382662.1 | -
5-Nucleotidase (UMP) | H2O + UMP => phosphate + Uridine | cytosol | 3.1.3.5 | HMPREF1333_RS06315 or WP_002415851.1 | -
5-Nucleotidase (dCMP) | dCMP + H2O => Deoxycytidine + phosphate | cytosol | 3.1.3.5, 3.1.3.89 | WP_002415851.1 or HMPREF1333_RS06315 | -
Deoxycytidine Deaminase | Deoxycytidine + H2O + H+ => Deoxyuridine + Ammonium | cytosol | 3.5.4.5 | (HMPREF1333_RS17035 or WP_002368569.1) or HMPREF1333_RS04125 | -
5-Nucleotidase (CMP) | CMP + H2O => Cytidine + phosphate | cytosol | 3.1.3.5, 3.1.3.91 | HMPREF1333_RS06315 or WP_002415851.1 | -
5-Nucleotidase (dTMP) | dTMP + H2O => phosphate + Thymidine | cytosol | 3.1.3.35, 3.1.3.5, 3.1.3.89 | HMPREF1333_RS06315 or WP_002415851.1 | -
5, 6-Dihydrouracil:NAD+ Oxidoreductase | 5,6-dihydrouracil + NAD+ => H+ + NADH + uracil | cytosol | 1.3.1.1 | WP_002382322.1 or HMPREF1333_RS18475 | -